One subsystem of iMM_madrid (HelikarLab/COMO), a genome-scale metabolic model of Mus musculus: 10 reactions and 102 genes.

reaction | equation | compartment | EC | gene rule | PMID
Inorganic diphosphatase | H2O + Diphosphate => H+ + 2 Orthophosphate | mitochondrion | 3.6.1.1 | Ppa2 | -
Sn-Glycerol-3-Phosphate: (Acceptor) 2-Oxidoreductase | Ubiquinone-10 [mitochondrion] + Glycerol 3-Phosphate [cytosol] => Ubiquinol-10 [mitochondrion] + Dihydroxyacetone Phosphate [cytosol] | several | - | Gpd2 | -
Complex II reaction for respiratory chain | FADH2 + Ubiquinone-10 => FAD + Ubiquinol-10 | mitochondrion | - | (Etfdh and Etfb and Etfa) or (Etfb and Etfa) | -
Glycerol 3 phosphate dehydrogenase  FAD   mitochondrial | FAD + Glycerol 3-Phosphate => FADH2 + Dihydroxyacetone Phosphate | mitochondrion | 1.1.5.3, 1.1.99.5 | - | -
Inorganic diphosphatase | H2O + Diphosphate => H+ + 2 Orthophosphate | cytosol | 3.6.1.1 | Ppa1 or Lhpp | -
NADH2 u10mi | 5 H+ [mitochondrion] + NADH [mitochondrion] + Ubiquinone-10 [mitochondrion] => NAD+ [mitochondrion] + Ubiquinol-10 [mitochondrion] + 4 H+ [mitochondrial intermembrane space] | several | - | (Ndufb9 and Ndufs2 and Ndufs1 and Ndufa6 and Ndufa12 and Ndufb3 and (Ndufb4 or Ndufb4c or Ndufb4b) and Ndufs6 and Ndufc2 and Ndufa3 and Ndufa1 and Ndufs7 and Ndufs8 and Ndufb6 and Ndufc1 and Ndufa10 and Ndufs5 and Ndufb10 and mt-Nd3 and Tusc3 and Ndufs3 and mt-Nd6 and mt-Nd4l and Ndufb1 and Ndufa7 and Ndufv1 and Ndufa5 and mt-Nd4 and Coxfa4 and Ndufa13 and Ndufb8 and Ndufa9 and Ndufa11 and Ndufb5 and Ndufs4 and Ndufb7 and mt-Nd2 and Ndufa2 and Ndufa8 and Ndufb2 and mt-Nd1 and Ndufv3 and Ndufab1 and Ndufv2 and mt-Nd5) or (Ndufb9 and Ndufs2 and Ndufs1 and Ndufa12 and Ndufa6 and Ndufb3 and (Ndufb4 or Ndufb4c or Ndufb4b) and Ndufs6 and Ndufa3 and Ndufc2 and Ndufa1 and Ndufs7 and Ndufs8 and Tusc3 and Ndufc1 and Ndufv3 and Ndufa10 and Ndufs5 and Ndufb10 and mt-Nd3 and Ndufs3 and mt-Nd6 and Ndufb6 and mt-Nd4l and Ndufb1 and Ndufa7 and Ndufa5 and Ndufv1 and mt-Nd4 and Coxfa4 and Ndufa13 and Ndufb8 and Ndufa9 and Ndufa11 and Ndufb5 and Ndufs4 and mt-Nd2 and Ndufb7 and Ndufa2 and Ndufa8 and Ndufb2 and Ndufab1 and mt-Nd1 and mt-Nd5 and Ndufv2) or (Ndufb9 and Ndufs2 and Ndufs1 and Ndufa12 and Ndufa6 and Ndufb3 and (Ndufb4 or Ndufb4c or Ndufb4b) and Ndufs6 and Ndufc2 and Ndufa3 and Ndufs7 and Ndufa1 and Ndufs8 and Tusc3 and Ndufb6 and Ndufc1 and Ndufa10 and Ndufs5 and Ndufb10 and mt-Nd3 and Ndufs3 and mt-Nd6 and mt-Nd4l and Ndufb1 and Ndufa7 and Ndufa5 and Ndufv1 and mt-Nd4 and Coxfa4 and Ndufa13 and Ndufb8 and Ndufa9 and Ndufb5 and Ndufa11 and Ndufs4 and mt-Nd2 and Ndufb7 and Ndufa2 and Ndufa8 and Ndufb2 and Ndufv3 and Ndufab1 and mt-Nd1 and mt-Nd5 and Ndufv2) or (Ndufb9 and Ndufs2 and Ndufs1 and Ndufa6 and Ndufa12 and Ndufb3 and (Ndufb4 or Ndufb4c or Ndufb4b) and Ndufs6 and Ndufc2 and Ndufa3 and Ndufs7 and Ndufa1 and Ndufs8 and Ndufc1 and Ndufa10 and Ndufs5 and mt-Nd3 and Ndufb10 and Ndufs3 and Tusc3 and mt-Nd6 and Ndufb6 and mt-Nd4l and Ndufb1 and Ndufa7 and Ndufv1 and Ndufa5 and mt-Nd4 and Coxfa4 and Ndufa13 and Ndufb8 and Ndufa9 and Ndufb5 and Ndufa11 and Ndufs4 and Ndufb7 and mt-Nd2 and Ndufa2 and Ndufa8 and Ndufb2 and Ndufab1 and mt-Nd1 and Ndufv3 and Ndufv2 and mt-Nd5) or (Ndufb9 and Ndufs2 and Ndufs1 and Ndufa12 and Ndufa6 and Ndufb3 and (Ndufb4 or Ndufb4c or Ndufb4b) and Ndufs6 and Ndufa3 and Ndufc2 and Ndufa1 and Ndufs7 and Ndufs8 and Ndufc1 and Ndufv3 and Ndufa10 and Ndufs5 and Ndufb10 and mt-Nd3 and Ndufs3 and Tusc3 and mt-Nd6 and mt-Nd4l and Ndufb6 and Ndufb1 and Ndufa7 and Ndufv1 and Ndufa5 and mt-Nd4 and Coxfa4 and Ndufa13 and Ndufb8 and Ndufa9 and Ndufa11 and Ndufb5 and Ndufs4 and Ndufb7 and mt-Nd2 and Ndufa2 and Ndufa8 and Ndufb2 and Ndufab1 and mt-Nd1 and mt-Nd5 and Ndufv2) or (Ndufb9 and Ndufs2 and Ndufs1 and Ndufa12 and Ndufa6 and Ndufb3 and (Ndufb4 or Ndufb4c or Ndufb4b) and Ndufs6 and Ndufa3 and Ndufc2 and Ndufs7 and Ndufa1 and Ndufs8 and Ndufb6 and Ndufc1 and Ndufv3 and Ndufa10 and Ndufs5 and mt-Nd3 and Ndufb10 and Ndufs3 and Tusc3 and mt-Nd6 and mt-Nd4l and Ndufb1 and Ndufa7 and Ndufv1 and Ndufa5 and mt-Nd4 and Coxfa4 and Ndufa13 and Ndufb8 and Ndufa9 and Ndufa11 and Ndufb5 and Ndufs4 and Ndufb7 and mt-Nd2 and Ndufa2 and Ndufa8 and Ndufb2 and mt-Nd1 and Ndufab1 and Ndufv2 and mt-Nd5) or (Ndufb9 and Ndufs2 and Ndufs1 and Ndufa6 and Ndufa12 and Ndufb3 and (Ndufb4 or Ndufb4c or Ndufb4b) and Ndufs6 and Ndufc2 and Ndufa3 and Ndufa1 and Ndufs7 and Ndufs8 and Tusc3 and Ndufc1 and Ndufa10 and Ndufs5 and mt-Nd3 and Ndufb10 and Ndufs3 and mt-Nd6 and Ndufb6 and mt-Nd4l and Ndufb1 and Ndufa7 and Ndufv1 and Ndufa5 and mt-Nd4 and Coxfa4 and Ndufa13 and Ndufb8 and Ndufa9 and Ndufb5 and Ndufa11 and Ndufs4 and Ndufb7 and mt-Nd2 and Ndufa2 and Ndufa8 and Ndufb2 and mt-Nd1 and Ndufv3 and Ndufab1 and mt-Nd5 and Ndufv2) or (Ndufb9 and Ndufs2 and Ndufs1 and Ndufa6 and Ndufa12 and Ndufb3 and (Ndufb4 or Ndufb4c or Ndufb4b) and Ndufs6 and Ndufc2 and Ndufa3 and Ndufs7 and Ndufa1 and Ndufs8 and Tusc3 and Ndufb6 and Ndufc1 and Ndufv3 and Ndufa10 and Ndufs5 and mt-Nd3 and Ndufb10 and Ndufs3 and mt-Nd6 and mt-Nd4l and Ndufb1 and Ndufa7 and Ndufa5 and Ndufv1 and mt-Nd4 and Coxfa4 and Ndufa13 and Ndufb8 and Ndufa9 and Ndufb5 and Ndufa11 and Ndufs4 and Ndufb7 and mt-Nd2 and Ndufa2 and Ndufa8 and Ndufb2 and Ndufab1 and mt-Nd1 and mt-Nd5 and Ndufv2 and Ndufb11) | -
ATP synthase (four protons for one ATP) | ADP [mitochondrion] + Orthophosphate [mitochondrion] + 4 H+ [mitochondrial intermembrane space] => 3 H+ [mitochondrion] + H2O [mitochondrion] + ATP [mitochondrion] | several | - | ((Atp5pb and Atp5mc1 and Atp5pf and Atp5me and Nsf and Atp5mg and Atp5mf and Atp5pd) or (Atp5pb and Atp5pf and Atp5me and Nsf and Atp5mc3 and Atp5mg and Atp5mf and Atp5pd) or (Atp5pb and Atp5pf and Atp5me and Nsf and Atp5mg and Atp5mf and Atp5mc2 and Atp5pd)) and Atp5f1a and Atp5f1b and Atp5f1c and Atp5f1d and Atp5f1e and Dmac2l and Atp5po | -
CYOR u10mi | 2 H+ [mitochondrion] + Ubiquinol-10 [mitochondrion] + 2 Ferricytochrome C [mitochondrion] => Ubiquinone-10 [mitochondrion] + 2 Ferrocytochrome C [mitochondrion] + 4 H+ [mitochondrial intermembrane space] | several | - | (Uqcrc1 and Uqcrh and mt-Cytb and Uqcr10 and Uqcr11 and Uqcrc2 and Uqcrfs1 and Cyc1 and Uqcrq and Uqcrb) or (Uqcrc1 and Uqcrh and mt-Cytb and Uqcr10 and Uqcr11 and Uqcrc2 and Cyc1 and Uqcrfs1 and Uqcrq and Uqcrb) | -
CYOOm3i | 7.92 H+ [mitochondrion] + Oxygen [mitochondrion] + 4 Ferrocytochrome C [mitochondrion] => 1.96 H2O [mitochondrion] + 4 Ferricytochrome C [mitochondrion] + 0.02 Superoxide [mitochondrion] + 4 H+ [mitochondrial intermembrane space] | several | - | Cox8a and Cox7a2 and Cox5b and Cox4i1 and Cox8c and Cox7a2l and Cox7c and mt-Co1 and Cox7b and Cox6a2 and Cox6c and mt-Co2 and Cox5a and Cox6b2 and mt-Co3 and Cox7b2 and Cox7a1 and Cox6b1 and Cox4i2 and Cox6a1 | -
CYOOm2i | 8 H+ [mitochondrion] + Oxygen [mitochondrion] + 4 Ferrocytochrome C [mitochondrion] => 2 H2O [mitochondrion] + 4 Ferricytochrome C [mitochondrion] + 4 H+ [mitochondrial intermembrane space] | several | - | (Uqcrc1 and Uqcrh and mt-Cytb and Uqcr11 and Uqcr10 and Uqcrc2 and Cyc1 and Uqcrfs1 and Uqcrq and Uqcrb and Cox6a1 and Cox7a2 and Cox6b1 and Cox7c and Cox4i1 and Cox7b and Cox5b and Cox6a2 and Cox6c and Cox7b2 and Cox8a and Cox5a and Cox8c) or (Uqcrc1 and Uqcrh and Uqcr10 and Uqcr11 and mt-Cytb and Uqcrc2 and Uqcrfs1 and Cyc1 and Uqcrq and Uqcrb and Cox6a1 and Cox7a2 and Cox6b1 and Cox7c and Cox4i1 and Cox7b and Cox5b and Cox6a2 and Cox6c and Cox7b2 and Cox8a and Cox5a and Cox8c) | -

Subsystem: Oxidative phosphorylation